One subsystem of filtered-Reactions.tbl (DriesClose/Validation-PaRMMoSaHN), a genome-scale metabolic model of an organism or community that the file does not name: 5 reactions and 1 gene.

1. GTP 7,8-8,9-dihydrolase, EC 3.5.4.16
   H2O + GTP => 2 H+ + Formate + 7,8-Dihydroneopterin 3'-triphosphate  (cytosol)
   Genes: KMAKEL_00890

2. formamidopyrimidine nucleoside triphosphate amidohydrolase, EC 3.5.4.16
   H2O + Formamidopyrimidine nucleoside triphosphate <=> H+ + Formate + 2,5-Diaminopyrimidine nucleoside triphosphate  (cytosol)
   Genes: KMAKEL_00890

3. 2,5-Diaminopyrimidine nucleoside triphosphate mutase, EC 3.5.4.16
   2,5-Diaminopyrimidine nucleoside triphosphate <=> 2,5-Diamino-6-(5'-triphosphoryl-3',4'-trihydroxy-2'-oxopentyl)- amino-4-oxopyrimidine  (cytosol)
   Genes: KMAKEL_00890

4. 2-Amino-4-hydroxy-6-(erythro-1,2,3-trihydroxypropyl) dihydropteridine triphosphate hydrolase, EC 3.5.4.16
   2,5-Diamino-6-(5'-triphosphoryl-3',4'-trihydroxy-2'-oxopentyl)- amino-4-oxopyrimidine => H2O + 7,8-Dihydroneopterin 3'-triphosphate  (cytosol)
   Genes: KMAKEL_00890

5. GTP 8,9-hydrolase, EC 3.5.4.16
   H2O + GTP => H+ + Formamidopyrimidine nucleoside triphosphate  (cytosol)
   Genes: KMAKEL_00890

Subsystem: tetrahydromonapterin biosynthesis